One subsystem of AGORA2 Streptococcus pneumoniae 7286 06, a genome-scale metabolic model of Streptococcus pneumoniae 7286 06, version 2.01: 3 reactions and 2 genes.

reaction | equation | compartment | EC | gene rule | PMID
Dimethylallyltranstransferase | Dimethylallyl diphosphate + Isopentenyl diphosphate => Geranyl diphosphate + Diphosphate | cytosol | 2.5.1.1 | unknown genes and SPAR128_RS06270 and unknown gene | -
Geranyltranstransferase | Geranyl diphosphate + Isopentenyl diphosphate => Farnesyl diphosphate + Diphosphate | cytosol | 2.5.1.10 | SPAR128_RS06270 and unknown genes | -
Farnesyltranstransferase (Trans, Trans, Cis-Geranylgeranyl Diphosphate-Generating) | Farnesyl diphosphate + Isopentenyl diphosphate => Diphosphate + trans,trans,cis-Geranylgeranyl diphosphate | cytosol | 2.5.1.- | SPAR128_RS04475 | -

Subsystem: Cholesterol metabolism